Lreu_ca_0531 (Lactobacillus_reuteri_MM41A_GEM): Oxidative Phosphorylation
Organism: Limosilactobacillus reuteri
16 reactions and 19 genes.
The model file names no subsystems; reactions are grouped by the subsystem or pathway that their identifiers have in BiGG, VMH, KEGG or MetaCyc, so a group may be only a fragment of its pathway.

1. L-Lactate dehydrogenase (ubiquinone) (L_LACD2), EC 1.1.2.3
   L-Lactate + Ubiquinone-8 → Pyruvate + Ubiquinol-8  (cytosol)
   Genes: G_MBLCLPDI_00404 and G_MBLCLPDI_00405 and G_MBLCLPDI_00406

2. NADH dehydrogenase (ubiquinone-8 ) (NADH5)
   H+ + NADH + Ubiquinone-8 → NAD+ + Ubiquinol-8  (cytosol)
   Genes: G_MBLCLPDI_00559 and G_MBLCLPDI_01420

3. NADPH Quinone Reductase (Ubiquinone-8) (NADPHQR2)
   H+ + NADPH + Ubiquinone-8 → NADP+ + Ubiquinol-8  (cytosol)
   Genes: G_MBLCLPDI_01826

4. Nitrate reductase (Ubiquinol-8) (NO3R1)
   2 H+ [cytosol] + Nitrate [cytosol] + Ubiquinol-8 [cytosol] → H2O [cytosol] + 2 H+ [extracellular space] + Nitrite [cytosol] + Ubiquinone-8 [cytosol]
   Genes: G_MBLCLPDI_01100 or (G_MBLCLPDI_01100 and G_MBLCLPDI_01101 and G_MBLCLPDI_01102 and G_MBLCLPDI_01103)

5. Polyphosphate kinase (PPK2)
   ATP + Diphosphate → ADP + Inorganic triphosphate  (cytosol)
   Genes: G_MBLCLPDI_00015 or G_MBLCLPDI_00366

6. Polyphosphate kinase (PPK)
   ATP + Phosphate → ADP + Diphosphate  (cytosol)
   Genes: G_MBLCLPDI_00015

7. QRr
   H+ + NADPH + Ubiquinone → NADP+ + Ubiquinol  (cytosol)
   Genes: G_MBLCLPDI_01826

8. Thioredoxin reductase (NADPH) (TRDR), EC 1.6.4.5, 1.8.1.9
   H+ + NADPH + Oxidized thioredoxin → NADP+ + Reduced thioredoxin  (cytosol)
   Genes: G_MBLCLPDI_00407 or G_MBLCLPDI_00589 or G_MBLCLPDI_01198 or G_MBLCLPDI_01387 or G_MBLCLPDI_01813 or G_MBLCLPDI_01983

9. Cytochrome oxidase bd (menaquinol-8: 2 protons) (periplasm) (CYTBD2pp)
   2 H+ [cytosol] + Menaquinol 8 [cytosol] + 0.5 O2 [cytosol] → H2O [cytosol] + 2 H+ [periplasm] + Menaquinone 8 [cytosol]
   Genes: G_MBLCLPDI_00557

10. L-Lactate dehydrogenase (menaquinone) (L_LACD3), EC 1.1.2.3
   L-Lactate + Menaquinone 8 → Menaquinol 8 + Pyruvate  (cytosol)
   Genes: G_MBLCLPDI_00404 and G_MBLCLPDI_00405 and G_MBLCLPDI_00406

11. Nitrate reductase (Menaquinol-8) (NO3R2)
   2 H+ [cytosol] + Menaquinol 8 [cytosol] + Nitrate [cytosol] → H2O [cytosol] + 2 H+ [extracellular space] + Menaquinone 8 [cytosol] + Nitrite [cytosol]
   Genes: G_MBLCLPDI_01100 or (G_MBLCLPDI_01100 and G_MBLCLPDI_01101 and G_MBLCLPDI_01102 and G_MBLCLPDI_01103)

12. NADH dehydrogenase (menaquinone-8 & 0 protons) (NADH10)
   H+ + Menaquinone 8 + NADH → Menaquinol 8 + NAD+  (cytosol)
   Genes: G_MBLCLPDI_00559 and G_MBLCLPDI_01420

13. NADH dehydrogenase (menaquinone-8 & 2 protons) (NADH7), EC 1.6.5.3
   3 H+ [cytosol] + Menaquinone 8 [cytosol] + NADH [cytosol] → 2 H+ [extracellular space] + Menaquinol 8 [cytosol] + NAD+ [cytosol]
   Genes: G_MBLCLPDI_00559 and G_MBLCLPDI_01420

14. Dimethyl sulfoxide reductase (Demethylmenaquinol 8) (DMSOR2e)
   2-Demethylmenaquinol 8 [cytosol] + Dimethyl sulfoxide [extracellular space] → 2-Demethylmenaquinone 8 [cytosol] + Dimethyl sulfide [extracellular space] + H2O [extracellular space]

15. NADH dehydrogenase (demethylmenaquinone-8 & 2.8 protons) (NADH8), EC 1.6.5.3
   2-Demethylmenaquinone 8 [cytosol] + 3.8 H+ [cytosol] + NADH [cytosol] → 2-Demethylmenaquinol 8 [cytosol] + 2.8 H+ [extracellular space] + NAD+ [cytosol]
   Genes: G_MBLCLPDI_00559 and G_MBLCLPDI_01420

16. NADH dehydrogenase (demethylmenaquinone-8 & 0 protons) (NADH9)
   2-Demethylmenaquinone 8 + H+ + NADH → 2-Demethylmenaquinol 8 + NAD+  (cytosol)
   Genes: G_MBLCLPDI_00559 and G_MBLCLPDI_01420